5'-deoxyadenosine degradation II in an organism or community that the file does not name
Subsystem of GCA_000012845.1 (dienerlab/2026_strain_course), a genome-scale metabolic model of an organism or community that the file does not name. It holds 3 reactions and 1 gene.

1. 5-Methylthio-5-deoxy-D-ribose-1-phosphate ketol-isomerase, EC 5.3.1.23
   methylthioribose-1-phosphate ⇌ methylthioribulose-1-phosphate  (cytosol)
   Genes: CP000140_1_2307
   KEGG R04420; MetaNetX MNXR101759

2. S-methyl-5-thioribose-1-phosphate isomerase, EC 5.3.1.23
   5-Deoxyribose-1-phosphate ⇌ 5-deoxy-D-ribulose-1-phosphate-c0  (cytosol)
   Genes: CP000140_1_2307

3. 5-deoxyribulose-1-phosphate aldolase, EC 4.1.2.62
   5-deoxy-D-ribulose-1-phosphate-c0 ⇌ Acetaldehyde + Glycerone-phosphate  (cytosol)